Fatty acid elongation in Corynebacterium pseudotuberculosis 31
Subsystem of Path2Models BMID000000142590, a genome-scale metabolic model of Corynebacterium pseudotuberculosis 31. It holds 7 reactions and 4 genes.
The model assigns no subsystems; reactions are grouped by the KEGG pathway of their KEGG reaction, so a group may be only a fragment of its pathway. Arrows are two-way because the pipeline did not curate directions.

1. (S)-Hydroxyhexanoyl-CoA hydro-lyase (MNXR1866_i), EC 4.2.1.-, 4.2.1.17, 4.2.1.74
   H2O + trans-hex-2-enoyl-CoA <-> (S)-3-hydroxyhexanoyl-CoA  (intracellular)
   Genes: Cp31_0617

2. (S)-Hydroxyoctanoyl-CoA hydro-lyase (MNXR1867_i), EC 4.2.1.17, 4.2.1.74
   H2O + trans-oct-2-enoyl-CoA <-> (S)-3-hydroxyoctanoyl-CoA  (intracellular)
   Genes: Cp31_0617

3. (S)-Hydroxydecanoyl-CoA hydro-lyase (MNXR1868_i), EC 4.2.1.17, 4.2.1.74
   H2O + trans-dec-2-enoyl-CoA <-> (S)-3-hydroxydecanoyl-CoA  (intracellular)
   Genes: Cp31_0617

4. (S)-3-Hydroxydodecanoyl-CoA hydro-lyase (MNXR1869_i), EC 4.2.1.17, 4.2.1.74
   H2O + trans-dodec-2-enoyl-CoA(4-) <-> (S)-3-hydroxylauroyl-CoA  (intracellular)
   Genes: Cp31_0617

5. (S)-3-Hydroxytetradecanoyl-CoA hydro-lyase (MNXR1870_i), EC 4.2.1.17, 4.2.1.74
   H2O + trans-tetradec-2-enoyl-CoA <-> (S)-3-hydroxytetradecanoyl-CoA  (intracellular)
   Genes: Cp31_0617

6. (S)-3-Hydroxyhexadecanoyl-CoA hydro-lyase (MNXR1871_i), EC 4.2.1.17, 4.2.1.74
   H2O + (E)-hexadec-2-enoyl-CoA <-> (S)-3-hydroxypalmitoyl-CoA  (intracellular)
   Genes: Cp31_0617

7. Palmitoyl-CoA hydrolase (MNXR1988_i), EC 3.1.2.2, 3.1.2.22
   H2O + palmitoyl-CoA <-> H(+) + palmitate + CoA  (intracellular)
   Genes: Cp31_1189 or Cp31_0264 or Cp31_1530

Genes: Cp31_0617, Cp31_1189, Cp31_0264, Cp31_1530